Xenobiotic tolerance in an organism or community that the file does not name
Subsystem of SRR9221912.asm1 (Gibbons-Lab/2021_microbiome_course_data), a genome-scale metabolic model of an organism or community that the file does not name. It holds 9 reactions and 2 genes.
The model file names no subsystems; reactions are grouped by the subsystem or pathway that their identifiers have in BiGG, VMH, KEGG or MetaCyc, so a group may be only a fragment of its pathway.

1. TNT nitroreductase 4 Hydroxylamino 2 6 dinitrotoluene (TNTR1x)
   H+ + 2 Nicotinamide adenine dinucleotide - reduced + 2 4 6 Trinitrotoluene -> 4 Hydroxylamino 2 6 dinitrotoluene + H2O + 2 Nicotinamide adenine dinucleotide  (cytosol)

2. 2 4 6 dinitrotoluene meisenheimer dihydrideTNT derived hydroxylamines condensation (TNTHAC1)
   4 Hydroxylamino 2 6 dinitrotoluene + 2 4 6 trinitrotoluene Meisenheimer dihydride complex -> N N bis 3 5 dinitrotolyl amine + H2O + Nitrite  (cytosol)
   Genes: none (spontaneous)

3. N N bis 3 5 dinitrotolyl  amine extrusion pump (DNTAep)
   N N bis 3 5 dinitrotolyl amine [cytosol] + H+ [periplasm] -> N N bis 3 5 dinitrotolyl amine [extracellular space] + H+ [cytosol]
   Genes: k141_25_120 and k141_25_121

4. TNT nitroreductase 2 Hydroxylamino 4 6 dinitrotoluene (TNTR2)
   H+ + 2 Nicotinamide adenine dinucleotide phosphate - reduced + 2 4 6 Trinitrotoluene -> 2 Hydroxylamino 4 6 dinitrotoluene + H2O + 2 Nicotinamide adenine dinucleotide phosphate  (cytosol)

5. 2 4 6 dinitrotoluene meisenheimer dihydrideTNT derived hydroxylamines condensation (TNTHAC2)
   2 Hydroxylamino 4 6 dinitrotoluene + 2 4 6 trinitrotoluene Meisenheimer dihydride complex -> N 2 methyl 3 5 dinitrophenyl 4 methyl 3 5 dinitroaniline + H2O + Nitrite  (cytosol)
   Genes: none (spontaneous)

6. N  2 methyl 3 5 dinitrophenyl  4 methyl 3 5 dinitroaniline extrusion pump (MDNTHAep)
   N 2 methyl 3 5 dinitrophenyl 4 methyl 3 5 dinitroaniline [cytosol] + H+ [periplasm] -> N 2 methyl 3 5 dinitrophenyl 4 methyl 3 5 dinitroaniline [extracellular space] + H+ [cytosol]
   Genes: k141_25_120 and k141_25_121

7. TNT nitroreductase Meisenheimer monohydride complex forming (TNTR3)
   H+ + Nicotinamide adenine dinucleotide phosphate - reduced + 2 2 4 6 Trinitrotoluene -> Nicotinamide adenine dinucleotide phosphate + 2 2 4 6 Trinitrotoluene Meisenheimer monohydride complex  (cytosol)

8. TNT nitroreductase Meisenheimer dihydride complex forming (TNTR4)
   H+ + Nicotinamide adenine dinucleotide phosphate - reduced + 2 2 4 6 Trinitrotoluene Meisenheimer monohydride complex -> Nicotinamide adenine dinucleotide phosphate + 2 2 4 6 trinitrotoluene Meisenheimer dihydride complex  (cytosol)

9. 2 4 6 trinitrotoluene extrusion pump (TNTep)
   H+ [periplasm] + 2 4 6 Trinitrotoluene [cytosol] -> H+ [cytosol] + 2 4 6 Trinitrotoluene [extracellular space]
   Genes: k141_25_120 and k141_25_121

Genes: k141_25_120, k141_25_121